AGORA2 Salmonella enterica subsp enterica serovar Agona str 02 O 05: Arginine and proline metabolism
Organism: Salmonella enterica subsp enterica serovar Agona str 02 O 05
44 reactions and 67 genes.

1. 1-Pyrroline-4-hydroxy-2-carboxylate aminohydrolase (decyclizing), EC 3.5.4.22
   1-Pyrroline-4-hydroxy-2-carboxylate + Water + proton <=> 2,5-Dioxopentanoate + Ammonium  (cytosol)
   Genes: SA02_RS16995
   MetaNetX MNXR93752

2. 5-deoxyadenosine nuclosidase
   5-Deoxyadenosine + Water => 5-deoxyribose + Adenine  (cytosol)

3. acetylornithine transaminase, EC 2.6.1.11
   N(2)-acetyl-L-ornithine + 2-Oxoglutarate <=> 2-acetamido-5-oxopentanoate + L-glutamate  (cytosol)
   Genes: 1265665.3.1303_7.peg
   MetaNetX MNXR30610

4. glutamate 5-kinase, EC 2.7.2.11
   ATP + L-glutamate => ADP + L-Glutamate 5-phosphate  (cytosol)
   Genes: 1265665.3.1854.peg
   MetaNetX MNXR32778

5. Glutamate-5-semialdehyde dehydrogenase, reversible, EC 1.2.1.41
   L-Glutamate 5-phosphate + proton + Nicotinamide adenine dinucleotide phosphate - reduced <=> L-Glutamate 5-semialdehyde + Nicotinamide adenine dinucleotide phosphate + hydrogenphosphate  (cytosol)
   Genes: SA02_RS15785
   MetaNetX MNXR2454

6. ornithine transacetylase, EC 2.3.1.35
   N(2)-acetyl-L-ornithine + L-glutamate <=> N-acetyl-L-glutamate(2-) + Ornithine  (cytosol)
   Genes: 1265665.3.1302.peg
   MetaNetX MNXR32051

7. acetylglutamate kinase, EC 2.7.2.8
   N-acetyl-L-glutamate(2-) + ATP => N-acetyl-L-gamma-glutamyl phosphate(3-) + ADP  (cytosol)
   Genes: (SA02_RS13400 or WP_001068660.1) or (WP_001068660.1 or SA02_RS13400)
   MetaNetX MNXR382

8. L-Arginine:glycine amidinotransferase
   4-Aminobutanoate + L-arginine <=> 4-Guanidinobutanoate + Ornithine  (cytosol)
   Genes: SA02_RS26065 or SA02_RS13370 or SA02_RS17680 or WP_000130175.1

9. 4-Guanidinobutanoate amidinohydrolase
   4-Guanidinobutanoate + Water <=> 4-Aminobutanoate + Urea  (cytosol)
   Genes: SA02_RS07895 or WP_001180680.1

10. Adenosylmethionine Decarboxylase, EC 4.1.1.50
   S-Adenosyl-L-methionine + proton => S-Adenosylmethioninamine + Carbon dioxide  (cytosol)
   Genes: SA02_RS26640
   Rhea 15984; KEGG R00178; MetaNetX MNXR95455

11. allophanate hydrolase, EC 3.5.1.54
   Allophanate + Water + 3 proton => 2 Carbon dioxide + 2 Ammonium  (cytosol)
   Genes: SA02_RS14350 and SA02_RS14355
   MetaNetX MNXR81667

12. amidase, EC 3.5.1.4
   4-Guanidinobutanamide + Water => 4-Guanidinobutanoate + Ammonium  (cytosol)
   Genes: SA02_RS15715
   MetaNetX MNXR81677

13. amidase, EC 3.5.1.4
   Water + 2-Phenylacetamide => Ammonium + phenylacetate  (cytosol)
   Genes: SA02_RS15715
   MetaNetX MNXR81678

14. amidase, EC 3.5.1.4
   Acetamide + Water => Acetate + Ammonium  (cytosol)
   Genes: SA02_RS15715
   MetaNetX MNXR81680

15. amidase, EC 3.5.1.4
   Acrylamide + Water => acrylate + Ammonium  (cytosol)
   Genes: SA02_RS15715
   MetaNetX MNXR81681

16. Arginine deiminase, EC 3.5.3.6
   L-arginine + Water => L-citrulline + Ammonium  (cytosol)
   Genes: (WP_000410847.1 or SA02_RS22605) or (SA02_RS22605 or WP_000410847.1)
   MetaNetX MNXR81722

17. arginine decarboxylase, EC 4.1.1.19
   L-arginine + proton => agmatinium(2+) + Carbon dioxide  (cytosol)
   Genes: SA02_RS08920 or SA02_RS24830 or (WP_001278580.1 or WP_000978690.1)
   MetaNetX MNXR778

18. agmatinase, EC 3.5.3.11
   agmatinium(2+) + Water => Putrescine + Urea  (cytosol)
   Genes: WP_000105550.1 or SA02_RS24785
   MetaNetX MNXR558

19. Spermidine:putrescine 4-aminobutyltransferase
   Putrescine + Spermidine <=> trimethylenediaminium + Homospermidine  (cytosol)
   Genes: WP_000197213.1 or SA02_RS13320

20. Putrescine:putrescine 4-aminobutyltransferase (ammonia-forming)
   2 Putrescine <=> Homospermidine + Ammonium  (cytosol)
   Genes: SA02_RS13320 or WP_000197213.1

21. Putrescine Transaminase, EC 2.6.1.29
   2-Oxoglutarate + Putrescine => 4-Aminobutanal + L-glutamate  (cytosol)
   Genes: SA02_RS28115 or WP_000581214.1
   MetaNetX MNXR32288

22. Arginine racemase
   L-arginine <=> D-arginine  (cytosol)
   Genes: SA02_RS18515 or SA02_RS13465

23. Arginine succinyltransferase, EC 2.3.1.109
   L-arginine + Succinyl-CoA => Coenzyme A + proton + N2-Succinyl-L-arginine  (cytosol)
   Genes: WP_001263885.1 or SA02_RS09805
   MetaNetX MNXR879

24. Succinylarginine dihydrolase, EC 2.6.1.69
   2 Water + 2 proton + N2-Succinyl-L-arginine => Carbon dioxide + 2 Ammonium + N2-Succinyl-L-ornithine  (cytosol)
   Genes: (WP_000123949.1 or SA02_RS09795) or (SA02_RS22605 or WP_000410847.1)
   MetaNetX MNXR84149

25. Succinylornithine transaminase, EC 2.6.1.81
   2-Oxoglutarate + N2-Succinyl-L-ornithine => L-glutamate + N2-Succinyl-L-glutamate 5-semialdehyde  (cytosol)
   Genes: SA02_RS09810
   MetaNetX MNXR32423

26. Succinylglutamic semialdehyde dehydrogenase, EC 1.2.1.71
   Water + Nicotinamide adenine dinucleotide + N2-Succinyl-L-glutamate 5-semialdehyde => 2 proton + Nicotinamide adenine dinucleotide - reduced + N2-Succinyl-L-glutamate  (cytosol)
   Genes: SA02_RS09800
   MetaNetX MNXR4831

27. Succinylglutamate desuccinylase, EC 3.5.1.96
   Water + N2-Succinyl-L-glutamate => L-glutamate + Succinate  (cytosol)
   Genes: (SA02_RS09790 or WP_000368450.1) or (WP_000368450.1 or SA02_RS09790)
   MetaNetX MNXR32394

28. Carbamate kinase, EC 2.7.2.2
   ATP + Carbon dioxide + Ammonium <=> ADP + Carbamoyl phosphate + 2 proton  (cytosol)
   Genes: WP_000855343.1 or SA02_RS16430 or SA02_RS22600 or WP_000428749.1
   MetaNetX MNXR81878

29. N-acetylornithine carbamoyltransferase, EC 2.1.3.9
   N(2)-acetyl-L-ornithine + Carbamoyl phosphate => N-Acetyl-L-citrulline + hydrogenphosphate  (cytosol)
   Genes: SA02_RS17685 or WP_000098645.1 or WP_000593034.1 or WP_000087326.1 or SA02_RS24775
   MetaNetX MNXR8742

30. Creatinine iminohydrolase
   creatinine + Water + proton <=> N-Methylhydantoin + Ammonium  (cytosol)
   Genes: SA02_RS23855 or WP_001176284.1

31. L-Erythro-4-Hydroxyglutamate:2-Oxoglutarate Aminotransferase, EC 2.6.1.1
   2-Oxoglutarate + erythro-4-hydroxy-L-glutamate(1-) => 4-hydroxy-2-oxoglutarate(2-) + L-glutamate  (cytosol)
   Genes: WP_000462653.1 or SA02_RS18040
   MetaNetX MNXR33771

32. 2-dehydro-3-deoxy-phosphogluconate aldolase, EC 4.1.2.14
   4-hydroxy-2-oxoglutarate(2-) <=> glyoxylate + Pyruvate  (cytosol)
   Genes: ((SA02_RS11300 or SA02_RS25310 or SA02_RS22505) and SA02_RS11300) or (SA02_RS25310 or SA02_RS11300 or SA02_RS22505)
   MetaNetX MNXR1487

33. gamma-glutamyl-gamma aminobutyric acid dehydrogenase, EC 1.2.1.-
   gamma-glutamyl-gamma-butyraldehyde + Water + Nicotinamide adenine dinucleotide phosphate <=> gamma-glutamyl-gamma aminobutyric acid + 2 proton + Nicotinamide adenine dinucleotide phosphate - reduced  (cytosol)
   Genes: WP_000799940.1 or SA02_RS08170 or WP_001289141.1
   MetaNetX MNXR2598

34. Gamma-glutamyl-gamma aminobutyric acid dehydrogenase, NAD, EC 1.2.1.-
   gamma-glutamyl-gamma-butyraldehyde + Water + Nicotinamide adenine dinucleotide <=> gamma-glutamyl-gamma aminobutyric acid + 2 proton + Nicotinamide adenine dinucleotide - reduced  (cytosol)
   Genes: WP_000799940.1 or SA02_RS08170 or WP_001289141.1
   MetaNetX MNXR85589

35. S-Adenosyl-L-methionine:[myelin-basic-protein]-arginine N-omega methyltransferase
   S-Adenosyl-L-methionine + [Myeline basic protein] L-arginine <=> S-Adenosyl-L-homocysteine + proton + [Myeline basic protein] N(omega)-methyl-L-arginine  (cytosol)
   Genes: WP_000095952.1

36. methylthioadenosine nucleosidase, EC 3.2.2.16
   5-Methylthioadenosine + Water => 5-Methylthio-D-ribose + Adenine  (cytosol)
   Genes: SA02_RS10840 and SA02_RS10840
   MetaNetX MNXR3638

37. L-ProlineNADP+ 5-oxidoreductase, EC 1.5.1.2
   Nicotinamide adenine dinucleotide phosphate + L-proline <=> 1-Pyrroline-5-carboxylate + 2 proton + Nicotinamide adenine dinucleotide phosphate - reduced  (cytosol)
   Genes: WP_000412193.1 or SA02_RS17135
   MetaNetX MNXR7299

38. L-ProlineNAD+ 5-Oxidoreductase, EC 1.5.1.2, 1.5.99.8
   Nicotinamide adenine dinucleotide + L-proline => 1-Pyrroline-5-carboxylate + 2 proton + Nicotinamide adenine dinucleotide - reduced  (cytosol)
   Genes: WP_000412193.1 or SA02_RS17135
   Rhea 14108; KEGG R01248; MetaNetX MNXR102303

39. Proline Dehydrogenase, EC 1.5.-.-, 1.5.99.8
   Flavin adenine dinucleotide oxidized + L-proline => 1-Pyrroline-5-carboxylate + Flavin adenine dinucleotide reduced + proton  (cytosol)
   Genes: SA02_RS18375
   KEGG R10507; MetaNetX MNXR103187

40. Proline dehydrogenase (trans-4-Hydroxy-L-proline), EC 1.5.99.8
   trans-4-hydroxy-L-proline + Flavin adenine dinucleotide oxidized <=> L-1-Pyrroline-3-hydroxy-5-carboxylate + Flavin adenine dinucleotide reduced + proton  (cytosol)
   Genes: SA02_RS18375
   MetaNetX MNXR85051

41. Glutathionylspermidine amidase, EC 3.5.1.78
   Glutathionylspermidine + Water => Reduced glutathione + Spermidine  (cytosol)
   Genes: SA02_RS27135
   MetaNetX MNXR2822

42. Glutathionylspermidine synthetase, EC 6.3.1.8
   ATP + Reduced glutathione + Spermidine => ADP + Glutathionylspermidine + proton + hydrogenphosphate  (cytosol)
   Genes: WP_000442833.1 or SA02_RS27135
   MetaNetX MNXR2823

43. Spermidine acetyltransferase, EC 2.3.1.57
   Acetyl-CoA + Spermidine => N(1)-acetylspermidinium(2+) + Coenzyme A + proton  (cytosol)
   Genes: SA02_RS22800 or WP_000199997.1
   MetaNetX MNXR104491

44. Spermidine acetyltransferase (N8), EC 2.3.1.57, 2.6.1.29
   Acetyl-CoA + Spermidine => Coenzyme A + proton + N(8)-acetylspermidinium(2+)  (cytosol)
   Genes: SA02_RS22800 or WP_000199997.1
   MetaNetX MNXR104492

Genes: SA02_RS16995, SA02_RS07895, WP_001180680.1, SA02_RS13400, WP_001068660.1, SA02_RS17685, WP_000098645.1, WP_000593034.1, WP_000087326.1, SA02_RS24775, 1265665.3.1303_7.peg, SA02_RS26640, WP_000105550.1, SA02_RS24785, SA02_RS14350, SA02_RS14355, SA02_RS15715, SA02_RS26065, SA02_RS13370, SA02_RS17680, WP_000130175.1, WP_000410847.1, SA02_RS22605, SA02_RS08920, SA02_RS24830, WP_001278580.1, WP_000978690.1, SA02_RS18515, SA02_RS13465, WP_001263885.1, SA02_RS09805, WP_000855343.1, SA02_RS16430, SA02_RS22600, WP_000428749.1, SA02_RS23855, WP_001176284.1, SA02_RS11300, SA02_RS25310, SA02_RS22505, WP_000462653.1, SA02_RS18040, SA02_RS15785, WP_000799940.1, SA02_RS08170, WP_001289141.1, 1265665.3.1854.peg, SA02_RS27135, WP_000442833.1, WP_000095952.1, SA02_RS10840, 1265665.3.1302.peg, WP_000412193.1, SA02_RS17135, SA02_RS18375, WP_000197213.1, SA02_RS13320, SA02_RS28115, WP_000581214.1, WP_000123949.1, SA02_RS09795, SA02_RS09790, WP_000368450.1, SA02_RS09800, SA02_RS09810, SA02_RS22800, WP_000199997.1